AGORA 1.03 Corynebacterium aurimucosum ATCC 700975: Lipopolysaccharide biosynthesis
Organism: Corynebacterium aurimucosum ATCC 700975
29 reactions and 2 genes.

1. 3-Deoxy-D-manno-octulosonate synthase (KDOS)
   D-Arabinose + pyruvate → 3-Deoxy-D-manno-2-octulosonate  (cytosol)
   Genes: unknown gene

2. 3-deoxy-manno-octulosonate cytidylyltransferase (KDOCT2), EC 2.7.7.38
   CTP + 3-Deoxy-D-manno-2-octulosonate → CMP-3-deoxy-D-manno-octulosonate + Diphosphate  (cytosol)
   Genes: g.2212.peg.193

3. 3-deoxy-D-manno-octulosonic acid transferase (CDOSKT)
   CMP-3-deoxy-D-manno-octulosonate + KDO-lipid IV(A) ⇌ CMP + H+ + KDO(2)-lipid IV(A)  (cytosol)
   Genes: unknown gene

4. Endotoxin Synthesis (lauroyl transferase) (EDTXS1), EC 2.3.1.241
   Dodecanoyl-ACP (n-C12:0ACP) + KDO(2)-lipid IV(A) → acyl carrier protein + KDO(2)-lipid IV(A) with laurate  (cytosol)
   Genes: unknown gene

5. Endotoxin Synthesis (myristoyl transferase) (EDTXS2), EC 2.3.1.243
   KDO(2)-lipid IV(A) with laurate + Myristoyl-ACP (n-C14:0ACP) → acyl carrier protein + KDO(2)-lipid (A)  (cytosol)
   Genes: unknown gene

6. heptosyltransferase I (LPS core synthesis) (HEPT1), EC 2.4
   ADP-L-glycero-D-manno-heptose + KDO(2)-lipid (A) → ADP + H+ + heptosyl-kdo2-lipidA  (cytosol)
   Genes: unknown gene

7. heptosyltransferase II (LPS core synthesis) (HEPT2), EC 2
   ADP-L-glycero-D-manno-heptose + heptosyl-kdo2-lipidA → ADP + H+ + heptosyl-heptosyl-kdo2-lipidA  (cytosol)
   Genes: unknown gene

8. LPS heptose kinase I (LPS core synthesis) (HEPK1)
   ATP + heptosyl-heptosyl-kdo2-lipidA → ADP + H+ + phospho-heptosyl-heptosyl-kdo2-lipidA  (cytosol)
   Genes: unknown gene

9. heptosyltransferase III (LPS core synthesis) (HEPT3)
   ADP-L-glycero-D-manno-heptose + phospho-heptosyl-heptosyl-kdo2-lipidA → ADP + H+ + heptosyl-phospho-heptosyl-heptosyl-kdo2-lipidA  (cytosol)
   Genes: unknown gene

10. LPS heptose kinase II (LPS core synthesis) (HEPK2)
   ATP + heptosyl-phospho-heptosyl-heptosyl-kdo2-lipidA → ADP + H+ + phospho-heptosyl-phospho-heptosyl-heptosyl-kdo2-lipidA  (cytosol)
   Genes: unknown gene

11. 3-deoxy-D-manno-octulosonic acid transferase III (LPS core biosynthesis) (MOAT3C)
   CMP-3-deoxy-D-manno-octulosonate + phospho-heptosyl-phospho-heptosyl-heptosyl-kdo2-lipidA → CMP + H+ + kdo-phospho-heptosyl-phospho-heptosyl-heptosyl-kdo2-lipidA  (cytosol)
   Genes: unknown gene

12. rhamnosyltransferase I (LPS core biosynthesis) (RHAT1)
   dTDP-L-rhamnose + kdo-phospho-heptosyl-phospho-heptosyl-heptosyl-kdo2-lipidA → dTDP + H+ + inner core oligosaccharide lipid A (E coli)  (cytosol)
   Genes: unknown gene

13. glucosyltransferase I (LPS core synthesis) (GLCTR1)
   inner core oligosaccharide lipid A (E coli) + UDPglucose → glucosyl-inner core oligosaccharide lipid A + H+ + UDP  (cytosol)
   Genes: unknown gene

14. galactosyltransferase I (LPS core synthesis) (GALT1)
   glucosyl-inner core oligosaccharide lipid A + UDPglucose → galactosyl-glucosyl-inner core oligosaccharide lipid A + H+ + UDP  (cytosol)
   Genes: unknown gene

15. glucosyltransferase II (LPS core synthesis) (GLCTR2)
   galactosyl-glucosyl-inner core oligosaccharide lipid A + UDPglucose → glucosyl-galactosyl-glucosyl-inner core oligosaccharide lipid A + H+ + UDP  (cytosol)
   Genes: unknown gene

16. glucosyltransferase III (LPS core synthesis) (GLCTR3)
   glucosyl-galactosyl-glucosyl-inner core oligosaccharide lipid A + UDPglucose → glucosyl-glucosyl-galactosyl-glucosyl-inner core oligosaccharide lipid A + H+ + UDP  (cytosol)
   Genes: unknown gene

17. heptosyltransferase IV (LPS core synthesis) (HEPT4), EC 2.4.1.56
   ADP-L-glycero-D-manno-heptose + glucosyl-glucosyl-galactosyl-glucosyl-inner core oligosaccharide lipid A → ADP + core oligosaccharide lipid A + H+  (cytosol)
   Genes: unknown gene

18. 3-deoxy-D-manno-octulosonic acid transferase (MOAT), EC 2.4.99.12
   CMP-3-deoxy-D-manno-octulosonate + 2,3,23-Tetrakis(beta-hydroxymyristoyl)-D-glucosaminyl-1,6-beta-D-glucosamine 1,4-bisphosphate → CMP + H+ + KDO-lipid IV(A)  (cytosol)
   Genes: unknown gene

19. sedoheptulose 7-phosphate isomerase (reversible) (S7PIr)
   Sedoheptulose 7-phosphate ⇌ D-Glycero-D-manno-heptose 7-phosphate  (cytosol)
   Genes: unknown gene

20. D-glycero-D-manno-heptose 7-phosphate kinase (GMHEPK)
   ATP + D-Glycero-D-manno-heptose 7-phosphate → ADP + D-Glycero-D-manno-heptose 1,7-bisphosphate + H+  (cytosol)
   Genes: unknown gene

21. D-glycero-D-manno-heptose 1,7-bisphosphate phosphatase (GMHEPPA)
   D-Glycero-D-manno-heptose 1,7-bisphosphate + H2O → D-Glycero-D-manno-heptose 1-phosphate + phosphate  (cytosol)
   Genes: unknown gene

22. D-glycero-D-manno-hepose 1-phosphate adenyltransferase (GMHEPAT), EC 2.7.7.70
   ATP + D-Glycero-D-manno-heptose 1-phosphate + H+ → ADP-D-glycero-D-manno-heptose + Diphosphate  (cytosol)
   Genes: unknown gene

23. ADP-D-glycero-D-manno-heptose epimerase (AGMHE), EC 5.1.3.20
   ADP-D-glycero-D-manno-heptose → ADP-L-glycero-D-manno-heptose  (cytosol)
   Genes: unknown gene

24. dTDP-4-dehydrorhamnose reductase, reversible (TDPDRRr)
   dTDP-4-dehydro-6-deoxy-L-mannose(2-) + H+ + NADPH ⇌ dTDP-L-rhamnose + NADP+  (cytosol)
   Genes: g.2212.peg.1013 or g.2212.peg.1013

25. UDP-3-O-acetylglucosamine deacetylase (UHGADA), EC 3.5.1.108
   H2O + UDP-3-O-(3-hydroxytetradecanoyl)-N-acetylglucosamine → acetate + UDP-3-O-(3-hydroxytetradecanoyl)-D-glucosamine  (cytosol)
   Genes: unknown gene

26. UDP-3-O-(3-hydroxymyristoyl)glucosamine acyltransferase (U23GAAT), EC 2.3.1.191
   (R)-3-Hydroxytetradecanoyl-[acyl-carrier protein] + UDP-3-O-(3-hydroxytetradecanoyl)-D-glucosamine → acyl carrier protein + H+ + UDP-2,3-bis(3-hydroxytetradecanoyl)glucosamine  (cytosol)
   Genes: unknown gene

27. Lipid A disaccaride synthase (LPADSS), EC 2.4.1.182
   2,3-Bis(3-hydroxytetradecanoyl)-beta-D-glucosaminyl 1-phosphate + UDP-2,3-bis(3-hydroxytetradecanoyl)glucosamine → H+ + Lipid A Disaccharide + UDP  (cytosol)
   Genes: unknown gene

28. Tetraacyldisaccharide 4kinase (TDSK), EC 2.7.1.130
   ATP + Lipid A Disaccharide → ADP + H+ + 2,3,23-Tetrakis(beta-hydroxymyristoyl)-D-glucosaminyl-1,6-beta-D-glucosamine 1,4-bisphosphate  (cytosol)
   Genes: unknown gene

29. UDP-sugar hydrolase (USHD), EC 3.6.1.54
   H2O + UDP-2,3-bis(3-hydroxytetradecanoyl)glucosamine → 2 H+ + 2,3-Bis(3-hydroxytetradecanoyl)-beta-D-glucosaminyl 1-phosphate + UMP  (cytosol)
   Genes: unknown gene